Pathway: Aminoacyl-tRNA biosynthesis - Sinorhizobium fredii USDA 257
KEGG pathway sfd00970
Organism: Sinorhizobium fredii USDA 257 (Prokaryotes > Bacteria > Alphaproteobacteria > Sinorhizobium)
Derived from the reference map by orthology, which does not show that the pathway is active here.
Class: Genetic Information Processing > Translation

## Reactions
L-Tyrosine => L-Tyrosyl-tRNA(Tyr). ATP + L-Tyrosine + tRNA(Tyr) <=> AMP + Diphosphate + L-Tyrosyl-tRNA(Tyr) (R02918, EC 6.1.1.1). Catalysed by tyrosyl-tRNA synthetase: tyrS (USDA257_c37960).
L-Alanine => L-Alanyl-tRNA. ATP + L-Alanine + tRNA(Ala) <=> AMP + Diphosphate + L-Alanyl-tRNA (R03038, EC 6.1.1.7). Catalysed by alanyl-tRNA synthetase: alaS (USDA257_c40720).
L-Arginine => L-Arginyl-tRNA(Arg). ATP + L-Arginine + tRNA(Arg) <=> AMP + Diphosphate + L-Arginyl-tRNA(Arg) (R03646, EC 6.1.1.19). Catalysed by arginyl-tRNA synthetase: argS (USDA257_c35620).
L-Asparaginyl-tRNA(Asn) => L-Aspartyl-tRNA(Asn). L-Asparaginyl-tRNA(Asn) + L-Glutamate + Orthophosphate + ADP <=> L-Aspartyl-tRNA(Asn) + L-Glutamine + ATP + H2O (R04212, EC 6.3.5.6). Catalysed by aspartyl-tRNA(Asn)/glutamyl-tRNA(Gln) amidotransferase subunit A: gatA2 (USDA257_c33480), gatA3 (USDA257_c56070), USDA257_c60330; aspartyl-tRNA(Asn)/glutamyl-tRNA(Gln) amidotransferase subunit B: gatB (USDA257_c33510); aspartyl-tRNA(Asn)/glutamyl-tRNA(Gln) amidotransferase subunit C: gatC (USDA257_c33470).
L-Cysteine => L-Cysteinyl-tRNA(Cys). ATP + L-Cysteine + tRNA(Cys) <=> AMP + Diphosphate + L-Cysteinyl-tRNA(Cys) (R03650, EC 6.1.1.16). Catalysed by cysteinyl-tRNA synthetase: cysS (USDA257_c08350).
Glutaminyl-tRNA => L-Glutamyl-tRNA(Gln). Glutaminyl-tRNA + L-Glutamate + Orthophosphate + ADP <=> L-Glutamyl-tRNA(Gln) + L-Glutamine + ATP + H2O (R03905, EC 6.3.5.7). Catalysed by aspartyl-tRNA(Asn)/glutamyl-tRNA(Gln) amidotransferase subunit A: gatA2, gatA3, USDA257_c60330; aspartyl-tRNA(Asn)/glutamyl-tRNA(Gln) amidotransferase subunit B: gatB; aspartyl-tRNA(Asn)/glutamyl-tRNA(Gln) amidotransferase subunit C: gatC.
Glycine => Glycyl-tRNA(Gly). ATP + Glycine + tRNA(Gly) <=> AMP + Diphosphate + Glycyl-tRNA(Gly) (R03654, EC 6.1.1.14). Catalysed by glycyl-tRNA synthetase alpha chain: glyQ (USDA257_c05610); glycyl-tRNA synthetase beta chain: glyS (USDA257_c05650).
L-Histidine => L-Histidyl-tRNA(His). ATP + L-Histidine + tRNA(His) <=> AMP + Diphosphate + L-Histidyl-tRNA(His) (R03655, EC 6.1.1.21). Catalysed by histidyl-tRNA synthetase: hisS (USDA257_c05010).
L-Isoleucine => L-Isoleucyl-tRNA(Ile). ATP + L-Isoleucine + tRNA(Ile) <=> AMP + Diphosphate + L-Isoleucyl-tRNA(Ile) (R03656, EC 6.1.1.5). Catalysed by isoleucyl-tRNA synthetase: ileS (USDA257_c05130).
L-Leucine => L-Leucyl-tRNA. ATP + L-Leucine + tRNA(Leu) <=> AMP + Diphosphate + L-Leucyl-tRNA (R03657, EC 6.1.1.4). Catalysed by leucyl-tRNA synthetase: leuS (USDA257_c58490).
L-Lysine => L-Lysyl-tRNA. ATP + L-Lysine + tRNA(Lys) <=> AMP + Diphosphate + L-Lysyl-tRNA (R03658, EC 6.1.1.6). Catalysed by lysyl-tRNA synthetase, class II: lysS (USDA257_c53760).
L-Methionine => L-Methionyl-tRNA. ATP + L-Methionine + tRNA(Met) <=> AMP + Diphosphate + L-Methionyl-tRNA (R03659, EC 6.1.1.10). Catalysed by methionyl-tRNA synthetase: metG (USDA257_c40380).
L-Methionyl-tRNA + 10-Formyltetrahydrofolate <=> Tetrahydrofolate + N-Formylmethionyl-tRNA (R03940, EC 2.1.2.9). Catalysed by methionyl-tRNA formyltransferase: fmt1 (USDA257_c00580).
L-Phenylalanine => L-Phenylalanyl-tRNA(Phe). ATP + L-Phenylalanine + tRNA(Phe) <=> AMP + Diphosphate + L-Phenylalanyl-tRNA(Phe) (R03660, EC 6.1.1.20). Catalysed by phenylalanyl-tRNA synthetase alpha chain: pheS (USDA257_c61340); phenylalanyl-tRNA synthetase beta chain: pheT (USDA257_c61350).
L-Proline => L-Prolyl-tRNA(Pro). ATP + L-Proline + tRNA(Pro) <=> AMP + Diphosphate + L-Prolyl-tRNA(Pro) (R03661, EC 6.1.1.15). Catalysed by prolyl-tRNA synthetase: proS (USDA257_c33170).
L-Serine => L-Seryl-tRNA(Ser). ATP + L-Serine + tRNA(Ser) <=> AMP + Diphosphate + L-Seryl-tRNA(Ser) (R03662, EC 6.1.1.11). Catalysed by seryl-tRNA synthetase: serS (USDA257_c35710).
L-Threonine => L-Threonyl-tRNA(Thr). ATP + L-Threonine + tRNA(Thr) <=> AMP + Diphosphate + L-Threonyl-tRNA(Thr) (R03663, EC 6.1.1.3). Catalysed by threonyl-tRNA synthetase: thrS (USDA257_c34600).
L-Tryptophan => L-Tryptophanyl-tRNA(Trp). ATP + L-Tryptophan + tRNA(Trp) <=> AMP + Diphosphate + L-Tryptophanyl-tRNA(Trp) (R03664, EC 6.1.1.2). Catalysed by tryptophanyl-tRNA synthetase: trpS (USDA257_c00350).
L-Valine => L-Valyl-tRNA(Val). ATP + L-Valine + tRNA(Val) <=> AMP + Diphosphate + L-Valyl-tRNA(Val) (R03665, EC 6.1.1.9). Catalysed by valyl-tRNA synthetase: valS (USDA257_c35550).
L-Aspartate => L-Aspartyl-tRNA(Asp). tRNA(Asp) + L-Aspartate + ATP <=> L-Aspartyl-tRNA(Asp) + Diphosphate + AMP (R05577, EC 6.1.1.12). Catalysed by aspartyl-tRNA synthetase: aspS (USDA257_c09140).
L-Glutamate => L-Glutamyl-tRNA(Glu). tRNA(Glu) + L-Glutamate + ATP <=> L-Glutamyl-tRNA(Glu) + Diphosphate + AMP (R05578, EC 6.1.1.17). Catalysed by glutamyl-tRNA synthetase: gltX (USDA257_c53750).
L-Serine => L-Seryl-tRNA(Sec). ATP + L-Serine + tRNA(Sec) <=> AMP + Diphosphate + L-Seryl-tRNA(Sec) (R08218, EC 6.1.1.11). Catalysed by seryl-tRNA synthetase: serS.

## Other genes on the map
trnA1 (USDA257_c37630): tRNA-Ala [K14218]
trnA2 (USDA257_c50160): tRNA-Ala [K14218]
trnA3 (USDA257_c54530): tRNA-Ala [K14218]
trnA4 (USDA257_c59370): tRNA-Ala [K14218]
trnA5 (USDA257_c60930): tRNA-Ala [K14218]
trnR1 (USDA257_c00850): tRNA-Arg [K14219]
trnR2 (USDA257_c36210): tRNA-Arg [K14219]
trnR3 (USDA257_c47850): tRNA-Arg [K14219]
trnR4 (USDA257_c54670): tRNA-Arg [K14219]
trnN (USDA257_c37590): tRNA-Asn [K14220]
trnD1 (USDA257_c32980): tRNA-Asp [K14221]
trnD2 (USDA257_c32990): tRNA-Asp [K14221]
trnC (USDA257_c37600): tRNA-Cys [K14222]
trnQ1 (USDA257_c04690): tRNA-Gln [K14223]
trnQ2 (USDA257_c06640): tRNA-Gln [K14223]
trnE1 (USDA257_c35980): tRNA-Glu [K14224]
trnE2 (USDA257_c36110): tRNA-Glu [K14224]
trnE3 (USDA257_c36150): tRNA-Glu [K14224]
trnE4 (USDA257_c36160): tRNA-Glu [K14224]
trnG1 (USDA257_c01380): tRNA-Gly [K14225]
trnG2 (USDA257_c33730): tRNA-Gly [K14225]
trnG3 (USDA257_c56970): tRNA-Gly [K14225]
trnH (USDA257_c03760): tRNA-His [K14226]
trnI1 (USDA257_c50170): tRNA-Ile [K14227]
trnI2 (USDA257_c54540): tRNA-Ile [K14227]
trnI3 (USDA257_c59360): tRNA-Ile [K14227]
trnL1 (USDA257_c34310): tRNA-Leu [K14228]
trnL2 (USDA257_c35860): tRNA-Leu [K14228]
trnL3 (USDA257_c37020): tRNA-Leu [K14228]
trnL4 (USDA257_c50430): tRNA-Leu [K14228]
trnL5 (USDA257_c61020): tRNA-Leu [K14228]
trnK1 (USDA257_c36630): tRNA-Lys [K14229]
trnK2 (USDA257_c43470): tRNA-Lys [K14229]
trnM1 (USDA257_c46330): tRNA-Met [K14230]
trnM2 (USDA257_c50130): tRNA-Met [K14230]
trnM3 (USDA257_c51730): tRNA-Met [K14230]
trnM4 (USDA257_c54500): tRNA-Met [K14230]
trnM5 (USDA257_c59400): tRNA-Met [K14230]
trnF (USDA257_c02160): tRNA-Phe [K14231]
trnP1 (USDA257_c06670): tRNA-Pro [K14232]
trnP2 (USDA257_c32610): tRNA-Pro [K14232]
trnP3 (USDA257_c36200): tRNA-Pro [K14232]
trnS1 (USDA257_c07870): tRNA-Ser [K14233]
trnS2 (USDA257_c40440): tRNA-Ser [K14233]
trnS3 (USDA257_c56740): tRNA-Ser [K14233]
trnS4 (USDA257_c60410): tRNA-Ser [K14233]
trnT1 (USDA257_c01200): tRNA-Thr [K14234]
trnT2 (USDA257_c02070): tRNA-Thr [K14234]
trnT3 (USDA257_c33680): tRNA-Thr [K14234]
trnW (USDA257_c33760): tRNA-Trp [K14235]
trnY (USDA257_c33720): tRNA-Tyr [K14236]
trnV1 (USDA257_c32970): tRNA-Val [K14237]
trnV2 (USDA257_c52900): tRNA-Val [K14237]

## Compounds on the reference map, across all species
L-Glutamate; Glycine; L-Alanine; L-Lysine; L-Aspartate; L-Arginine; L-Glutamine; L-Serine; L-Methionine; L-Tryptophan; L-Phenylalanine; L-Tyrosine; L-Cysteine; Tetrahydrofolate; L-Leucine; L-Histidine; L-Proline; L-Asparagine; L-Valine; L-Threonine; 10-Formyltetrahydrofolate; L-Isoleucine; L-Alanyl-tRNA; O-Phospho-L-serine; L-Lysyl-tRNA; L-Leucyl-tRNA; L-Arginyl-tRNA(Arg); Glutaminyl-tRNA; Glycyl-tRNA(Gly); L-Methionyl-tRNA; L-Seryl-tRNA(Ser); L-Valyl-tRNA(Val); L-Prolyl-tRNA(Pro); L-Tyrosyl-tRNA(Tyr); L-Aspartyl-tRNA(Asp); L-Glutamyl-tRNA(Glu); L-Histidyl-tRNA(His); L-Threonyl-tRNA(Thr); L-Cysteinyl-tRNA(Cys); L-Isoleucyl-tRNA(Ile); N-Formylmethionyl-tRNA; L-Asparaginyl-tRNA(Asn); L-Phenylalanyl-tRNA(Phe); L-Tryptophanyl-tRNA(Trp); L-Glutamyl-tRNA(Gln); L-Aspartyl-tRNA(Asn); L-Seryl-tRNA(Sec); L-Selenocysteinyl-tRNA(Sec); L-Pyrrolysine; O-Phosphoseryl-tRNA(Sec); O-Phosphoseryl-tRNA(Cys); L-Pyrrolysyl-tRNA(Pyl)

## Related pathways
Alanine, aspartate and glutamate metabolism; Glycine, serine and threonine metabolism; Cysteine and methionine metabolism; Valine, leucine and isoleucine biosynthesis; Lysine biosynthesis; Arginine and proline metabolism; Histidine metabolism; Tryptophan metabolism; Phenylalanine, tyrosine and tryptophan biosynthesis
